phaeogem Ectocarpus sp2 MALE: serotonin degradation
Organism: Ectocarpus
5 reactions and 25 genes.

1. serotonin sulfotransferase
   serotonin + 3'-phosphoadenylyl-sulfate → adenosine 3',5'-bisphosphate + serotonin O-sulfate + H+  (cytosol)
   Genes: (Ecto_sp2_M_contig15741_3732_1) or (Ecto_sp2_M_contig69_13884_1) or (Ecto_sp2_M_contig4014_9955_1)

2. 5-Hydroxytryptamine:oxygen
   serotonin + dioxygen + H2O → 5-hydroxyindole acetaldehyde + ammonium + hydrogen peroxide  (cytosol)
   Genes: Ecto_sp2_M_contig3205_8536_1

3. 5-Hydroxyindoleacetaldehyde:NAD+ oxidoreductase
   5-hydroxyindole acetaldehyde + NAD+ + H2O → 5-hydroxyindole acetate + NADH + 2 H+  (cytosol)
   Genes: (Ecto_sp2_M_contig1290_2124_1) or (Ecto_sp2_M_contig2540_7068_1) or (Ecto_sp2_M_contig1272_1987_1) or (Ecto_sp2_M_contig1709_4351_1) or (Ecto_sp2_M_contig1180_1376_1) or (Ecto_sp2_M_contig2734_7520_1) or (Ecto_sp2_M_contig531_11847_1)

4. 5-hydroxytryptophol sulfotransferase
   5-hydroxytryptophol + 3'-phosphoadenylyl-sulfate → adenosine 3',5'-bisphosphate + H+ + 5-hydroxytryptophol sulfate  (cytosol)
   Genes: (Ecto_sp2_M_contig15741_3732_1) or (Ecto_sp2_M_contig69_13884_1) or (Ecto_sp2_M_contig4014_9955_1)

5. 5-hydroxytryptophol UDP-glucuronosyltransferase
   UDP-α-D-glucuronate + 5-hydroxytryptophol → 5-hydroxytryptophol glucuronide + UDP + H+  (cytosol)
   Genes: (Ecto_sp2_M_contig3808_9596_1) or (Ecto_sp2_M_contig2445_6806_1) or (Ecto_sp2_M_contig388_9721_1) or (Ecto_sp2_M_contig14657_3183_1) or (Ecto_sp2_M_contig2669_7381_1) or (Ecto_sp2_M_contig406_10017_1) or (Ecto_sp2_M_contig5658_12318_1) or (Ecto_sp2_M_contig7227_14237_1) or (Ecto_sp2_M_contig317_8466_1) or (Ecto_sp2_M_contig16523_4091_1) or (Ecto_sp2_M_contig7188_14192_1 and Ecto_sp2_M_contig720_14212_1 and Ecto_sp2_M_contig28_7650_1 and Ecto_sp2_M_contig7080_14091_1)